Fatty Acid Metabolism in an organism or community that the file does not name
Subsystem of SRR9275238.asm1 (Gibbons-Lab/2021_microbiome_course_data), a genome-scale metabolic model of an organism or community that the file does not name. It holds 66 reactions and 12 genes.
The model file names no subsystems; reactions are grouped by the subsystem or pathway that their identifiers have in BiGG, VMH, KEGG or MetaCyc, so a group may be only a fragment of its pathway.

1. 3 hydroxyacyl CoA dehydratase  3 hydroxyheptanoyl CoA
   H2O + Hep 2 enoyl CoA <=> 3 Hydroxyheptanoyl CoA  (cytosol)
   Genes: k141_7_15

2. 3 hydroxyacyl CoA dehydrogenase   3 oxoheptaryl CoA
   3 Hydroxyheptanoyl CoA + NAD+ => 3 oxoheptanoyl CoA + H+ + NADH  (cytosol)
   Genes: k141_7_15

3. 3 hydroxyacyl CoA dehydratase  3 hydroxynonanoyl CoA
   H2O + Nona 2 enoyl CoA <=> 3 Hydroxynonanoyl CoA  (cytosol)
   Genes: k141_7_15

4. 3 hydroxyacyl CoA dehydrogenase  3 oxononaryl CoA
   3 Hydroxynonanoyl CoA + NAD+ => 3 Oxononanoyl CoA + H+ + NADH  (cytosol)
   Genes: k141_7_15

5. 3 hydroxyacyl CoA dehydratase  3 hydroxyphenyldecanoyl CoA
   H2O + Phenyl deca 2 enoyl CoA <=> 3 Hydroxyphenyldecanoyl CoA  (cytosol)
   Genes: k141_7_15

6. 3 hydroxyacyl CoA dehydrogenase  3 oxophenydecanoyl CoA
   3 Hydroxyphenyldecanoyl CoA + NAD+ => 3 Oxophenyldecanoyl CoA + H+ + NADH  (cytosol)
   Genes: k141_7_15

7. 3 hydroxyacyl CoA dehydratase  3 hydroxyphenylnonanoyl CoA
   H2O + Phenyl nona 2 enoyl CoA <=> 3 Hydroxyphenylnonanoyl CoA  (cytosol)
   Genes: k141_7_15

8. 3 hydroxyacyl CoA dehydrogenase  3 oxophenynonanoyl CoA
   3 Hydroxyphenylnonanoyl CoA + NAD+ => 3 Oxophenylnonanoyl CoA + H+ + NADH  (cytosol)
   Genes: k141_7_15

9. 3 hydroxyacyl CoA dehydratase  3 hydroxyphenyloctanoyl CoA
   H2O + Phenyl octa 2 enoyl CoA <=> 3 Hydroxyphenyloctanoyl CoA  (cytosol)
   Genes: k141_7_15

10. 3 hydroxyacyl CoA dehydrogenase  3 oxophenyoctanoyl CoA
   3 Hydroxyphenyloctanoyl CoA + NAD+ => 3 Oxophenyloctanoyl CoA + H+ + NADH  (cytosol)
   Genes: k141_7_15

11. 3 hydroxyacyl CoA dehydratase  3 hydroxyphenylheptanoyl CoA
   H2O + Phenyl hepta 2 enoyl CoA <=> 3 Hydroxyphenylheptanoyl CoA  (cytosol)
   Genes: k141_7_15

12. 3 hydroxyacyl CoA dehydrogenase  3 oxophenyheptanoyl CoA
   3 Hydroxyphenylheptanoyl CoA + NAD+ => 3 Oxophenylheptanoyl CoA + H+ + NADH  (cytosol)
   Genes: k141_7_15

13. 3 hydroxyacyl CoA dehydratase  3 hydroxyphenylhexanoyl CoA
   H2O + Phenyl hexa 2 enoyl CoA <=> 3 Hydroxyphenylhexanoyl CoA  (cytosol)
   Genes: k141_7_15

14. 3 hydroxyacyl CoA dehydrogenase  3 oxophenyhexanoyl CoA
   3 Hydroxyphenylhexanoyl CoA + NAD+ => 3 Oxophenylhexanoyl CoA + H+ + NADH  (cytosol)
   Genes: k141_7_15

15. 3 hydroxyacyl CoA dehydratase  3 hydroxyphenylpentanoyl CoA
   H2O + Phenyl pent 2 enoyl CoA <=> 3 Hydroxyphenylpentanoyl CoA  (cytosol)
   Genes: k141_7_15

16. 3 hydroxyacyl CoA dehydrogenase  3 oxophenypentanoyl CoA
   3 Hydroxyphenylpentanoyl CoA + NAD+ => 3 Oxophenylpentanoyl CoA + H+ + NADH  (cytosol)
   Genes: k141_7_15

17. 3 hydroxyacyl CoA dehydratase  3 hydroxyphenylbutyryl CoA
   H2O + 4 Phenyl but 2 enoyl CoA <=> 3 Hydroxyphenylbutanoyl CoA  (cytosol)
   Genes: k141_7_15

18. 3 hydroxyacyl CoA dehydrogenase  3 oxophenybutyryl CoA
   3 Hydroxyphenylbutanoyl CoA + NAD+ => 3 Oxophenylbutanoyl CoA + H+ + NADH  (cytosol)
   Genes: k141_7_15

19. 3 hydroxyacyl CoA dehydratase  3 hydroxy 6 acetylthiohexanoyl CoA
   6 acetylthiohex 2 enoyl CoA + H2O <=> 3 Hydroxy 6 acetylthiohexanoyl CoA  (cytosol)
   Genes: k141_7_15

20. 3 hydroxyacyl CoA dehydrogenase  3 oxo 6acetylthiohexanoyl CoA
   3 Hydroxy 6 acetylthiohexanoyl CoA + NAD+ => 3 Oxo 6 acetylthiohexanoyl CoA + H+ + NADH  (cytosol)
   Genes: k141_7_15

21. 3 hydroxyacyl CoA dehydratase  3 hydroxy  7Z  tetradecenyl CoA
   S 3 hydroxy 7Z tetradecenyl CoA <=> H2O + Trans cis tetradeca 2 7 dienoyl CoA  (cytosol)
   Genes: k141_7_15

22. Acyl CoA dehydrogenase  cis tetradec 7 enoyl CoA
   FAD + Tetradecenoyl-CoA (n-C14:1CoA) <=> FADH2 + Trans cis tetradeca 2 7 dienoyl CoA  (cytosol)

23. 3 hydroxyacyl CoA dehydratase  3 hydroxy  5Z  dodedecenyl CoA
   S 3 hydroxy 5Z dodedecenyl CoA <=> Trans cis dodedeca 2 5 dienoyl CoA + H2O  (cytosol)
   Genes: k141_7_15

24. Acyl CoA dehydrogenase  cis dodedec 5 enoyl CoA  C121d5
   Cis dodedec 5 enoyl CoA + FAD + H+ <=> Trans cis dodedeca 2 5 dienoyl CoA + FADH2  (cytosol)

25. 3 hydroxyacyl CoA dehydratase  3 hydroxy  5Z  tetradecenyl CoA
   3-hydroxy-(5Z)-dodecenoyl-CoA <=> H2O + Trans cis tetradeca 2 5 dienoyl CoA  (cytosol)
   Genes: k141_7_15

26. 3 hydroxyacyl CoA dehydratase  3 hydroxy  5Z 8Z  tetradec dienyl CoA
   S 3 hydroxy 5Z 8Z tetradecedienyl CoA <=> H2O + Trans cis cis tetradec 2 5 8 trienoyl CoA  (cytosol)
   Genes: k141_7_15

27. 3 hydroxyacyl CoA dehydratase  3 hydroxy  6Z  dodedecenyl CoA
   S 3 hydroxy 6Z dodedecenyl CoA <=> Trans cis dodedec 2 6 dienoyl CoA + H2O  (cytosol)
   Genes: k141_7_15

28. 3 hydroxyacyl CoA dehydratase  3 hydroxy  4Z  decenyl CoA
   3 Hydroxy 4Z decenoyl CoA <=> 2 trans 4 cis decadienoyl CoA + H2O  (cytosol)
   Genes: k141_7_15

29. 2 4 dienoyl CoA reductase
   2 trans 4 cis decadienoyl CoA + H+ + NADPH => Trans-Dec-2-enoyl-CoA + NADP+  (cytosol)
   Genes: k141_10_19

30. Acyl CoA dehydrogenase  4 cis decenoyl CoA
   4 cis decenoyl CoA + FAD + 2 H+ <=> 2 trans 4 cis decadienoyl CoA + FADH2  (cytosol)

31. Linoleoyl-CoA hydrolase (18:2(9Z,12Z)), EC 3.1.2.2
   H2O + Linoleic coenzyme A => CoA + H+ + Linoleic acid (all cis C18:2) n-6  (cytosol)
   Genes: k141_41_1
   Rhea 40143, 40144; KEGG R08177; MetaNetX MNXR99136

32. Fatty acid  CoA ligase  tetradecenoate, EC 6.2.1.3
   ATP + CoA + Tetradecenoate (n-C14:1) => AMP + Diphosphate + Tetradecenoyl-CoA (n-C14:1CoA)  (cytosol)
   Genes: k141_32_20 or k141_43_42 or k141_45_1 or k141_53_8 or k141_55_49
   MetaNetX MNXR99148

33. Fatty acid  CoA ligase  hexanoate
   ATP + CoA + Hexanoate (n-C6:0) => AMP + Hexanoyl-CoA (n-C6:0CoA) + Diphosphate  (cytosol)

34. 3 hydroxyacyl CoA dehydrogenase  3 oxo  7Z  tetradecenyl CoA
   S 3 hydroxy 7Z tetradecenyl CoA + NAD+ => 3 oxo 7Z tetradecenyl CoA + H+ + NADH  (cytosol)
   Genes: k141_7_15

35. Acetyl CoA C acyltransferase  cis dodedec 5 enoyl CoA  C121d5
   3 oxo 7Z tetradecenyl CoA + CoA => Acetyl-CoA + Cis dodedec 5 enoyl CoA  (cytosol)

36. Fatty acid synthase  n C80   lumped reaction, EC 2.3.1.85
   Acetyl-CoA + 8 H+ + 3 Malonyl CoA + 6 NADPH => 3 CO2 + 4 CoA + 2 H2O + 6 NADP+ + Octanoate (n-C8:0)  (cytosol)
   Genes: k141_54_3 or (k141_50_42 and k141_54_3)
   MetaNetX MNXR99416

37. Fatty acid synthase  n C100, EC 2.3.1.85
   3 H+ + Malonyl CoA + 2 NADPH + Octanoate (n-C8:0) => CO2 + CoA + Decanoate (n-C10:0) + H2O + 2 NADP+  (cytosol)
   Genes: k141_54_3 or (k141_50_42 and k141_54_3)
   MetaNetX MNXR99382

38. Fatty acid synthase  n C120, EC 2.3.1.85
   Decanoate (n-C10:0) + 3 H+ + Malonyl CoA + 2 NADPH => CO2 + CoA + Dodecanoate (n-C12:0) + H2O + 2 NADP+  (cytosol)
   Genes: k141_54_3 or (k141_50_42 and k141_54_3)
   MetaNetX MNXR99386

39. Fatty acid synthase  n C140, EC 2.3.1.85
   Dodecanoate (n-C12:0) + 3 H+ + Malonyl CoA + 2 NADPH => CO2 + CoA + H2O + 2 NADP+ + Tetradecanoate (n-C14:0)  (cytosol)
   Genes: k141_54_3 or (k141_50_42 and k141_54_3)
   MetaNetX MNXR99390

40. Fatty acid oxidation (tetradecanoate)
   ATP + 7 CoA + 6 FAD + 6 H2O + 6 NAD+ + Tetradecanoate (n-C14:0) => 7 Acetyl-CoA + AMP + 6 FADH2 + 6 H+ + 6 NADH + Diphosphate  (cytosol)
   Genes: k141_7_15
   MetaNetX MNXR99245

41. Fatty acid synthase  n C160, EC 2.3.1.85
   3 H+ + Malonyl CoA + 2 NADPH + Tetradecanoate (n-C14:0) => CO2 + CoA + H2O + Hexadecanoate (n-C16:0) + 2 NADP+  (cytosol)
   Genes: k141_54_3 or (k141_50_42 and k141_54_3)
   MetaNetX MNXR99396

42. Fatty acid oxidation (n-C16:0)
   ATP + 8 CoA + 7 FAD + 7 H2O + Hexadecanoate (n-C16:0) + 7 NAD+ => 8 Acetyl-CoA + AMP + 7 FADH2 + 7 H+ + 7 NADH + Diphosphate  (cytosol)
   Genes: k141_7_15
   MetaNetX MNXR99257

43. Fatty acid synthase  n C180, EC 2.3.1.85
   3 H+ + Hexadecanoate (n-C16:0) + Malonyl CoA + 2 NADPH => CO2 + CoA + H2O + 2 NADP+ + Octadecanoate (n-C18:0)  (cytosol)
   Genes: k141_54_3 or (k141_50_42 and k141_54_3)
   MetaNetX MNXR99402

44. Fatty acid oxidation (octadecanoate)
   ATP + 9 CoA + 8 FAD + 8 H2O + 8 NAD+ + Octadecanoate (n-C18:0) => 9 Acetyl-CoA + AMP + 8 FADH2 + 8 H+ + 8 NADH + Diphosphate  (cytosol)
   Genes: k141_7_15
   MetaNetX MNXR99259

45. Fatty acid synthase  n C181
   4 H+ + Hexadecanoate (n-C16:0) + Malonyl CoA + 3 NADPH + O2 => CO2 + CoA + 3 H2O + 3 NADP+ + Octadecenoate (n-C18:1)  (cytosol)
   Genes: k141_50_42 and k141_54_3
   MetaNetX MNXR99406

46. FAO10
   ATP + 9 CoA + 7 FAD + 8 H2O + 8 NAD+ + Octadecenoate (n-C18:1) => 9 Acetyl-CoA + AMP + 7 FADH2 + 8 H+ + 8 NADH + Diphosphate  (cytosol)
   Genes: k141_7_15
   MetaNetX MNXR99246

47. Fatty acid synthase  n C161
   4 H+ + Malonyl CoA + 3 NADPH + O2 + Tetradecanoate (n-C14:0) => CO2 + CoA + 3 H2O + Hexadecenoate (n-C16:1) + 3 NADP+  (cytosol)
   Genes: k141_50_42 and k141_54_3
   MetaNetX MNXR99400

48. FAO11
   ATP + 8 CoA + 6 FAD + 7 H2O + Hexadecenoate (n-C16:1) + 7 NAD+ => 8 Acetyl-CoA + AMP + 6 FADH2 + 7 H+ + 7 NADH + Diphosphate  (cytosol)
   Genes: k141_7_15
   MetaNetX MNXR99247

49. Long-Chain-Fatty-Acid Coenzyme A Ligase
   ATP + CoA + Dodecanoate (n-C12:0) => AMP + Dodecanoyl-CoA (n-C12:0CoA) + Diphosphate  (cytosol)
   Genes: k141_32_20 or k141_43_42 or k141_45_1 or k141_53_8 or k141_55_49

50. 3 hydroxyacyl CoA dehydrogenase  3 oxo  5Z  dodedecenyl CoA
   S 3 hydroxy 5Z dodedecenyl CoA + NAD+ => 3 oxo 5Z dodedecenyl CoA + H+ + NADH  (cytosol)
   Genes: k141_7_15

51. Acetyl CoA C acyltransferase  cis dec 3 enoyl CoA  C101d3
   3 oxo 5Z dodedecenyl CoA + CoA => Acetyl-CoA + 1-decanoyl-CoA  (cytosol)

52. Decenyl coa cis trans isomerization  cis dec 3 enoyl CoA
   1-decanoyl-CoA => Trans-Dec-2-enoyl-CoA + H+  (cytosol)
   Genes: k141_7_15

53. 3 hydroxyacyl CoA dehydrogenase  3 oxo  5Z  tetradecenyl CoA
   3-hydroxy-(5Z)-dodecenoyl-CoA + NAD+ => 3 oxo 5Z tetradecenyl CoA + H+ + NADH  (cytosol)
   Genes: k141_7_15

54. 3 hydroxyacyl CoA dehydrogenase  3 oxo  5Z 8Z  tetradec dienyl CoA
   S 3 hydroxy 5Z 8Z tetradecedienyl CoA + NAD+ => 3 oxo 5Z 8Z tetradec dienyl CoA + H+ + NADH  (cytosol)
   Genes: k141_7_15

55. Acetyl CoA C acyltransferase  cis cis dodedec 3 6 dienoyl CoA
   3 oxo 5Z 8Z tetradec dienyl CoA + CoA => Acetyl-CoA + Cis cis dodedec 3 6 dienoyl CoA  (cytosol)

56. Cis trans isomerization  cis trans isomerization  3Z 6Z dodec dienoyl CoA
   Cis cis dodedec 3 6 dienoyl CoA => Trans cis dodedec 2 6 dienoyl CoA  (cytosol)
   Genes: k141_7_15

57. 3 hydroxyacyl CoA dehydrogenase  3 oxo  6Z  dodedecenyl CoA
   S 3 hydroxy 6Z dodedecenyl CoA + NAD+ => 3 oxo 6Z dodedecenyl CoA + H+ + NADH  (cytosol)
   Genes: k141_7_15

58. Acetyl CoA C acyltransferase  4 cis decenoyl CoA
   3 oxo 6Z dodedecenyl CoA + CoA => Acetyl-CoA + 4 cis decenoyl CoA  (cytosol)

59. 3 hydroxyacyl CoA dehydrogenase  3 oxo  4Z  decenyl CoA
   3 Hydroxy 4Z decenoyl CoA + NAD+ => 3 oxo 4Z decenoyl CoA + H+ + NADH  (cytosol)
   Genes: k141_7_15

60. Palmitoyl Coenzyme A Hydrolase
   H2O + Vaccenyl coenzyme A => CoA + H+ + Vaccenic acid  (cytosol)
   Genes: k141_41_1

61. Malonyl-CoA Decarboxylase cytoplasmic, EC 4.1.1.9
   H+ + Malonyl CoA => Acetyl-CoA + CO2  (cytosol)
   Genes: k141_54_4 and k141_54_5
   Rhea 18781, 18782; KEGG R00233; MetaNetX MNXR101412

62. PLCD
   H2O + Phosphatidyl 1D myo inositol => 1,2-Diacyl-sn-glycerol (dihexadecanoyl, n-C16:0) + H+ + 1D-myo-Inositol 1-phosphate  (cytosol)
   MetaNetX MNXR102900

63. Fatty acid CoA thioesterase  pentanoate
   H2O + Pentanoyl-CoA => CoA + H+ + Pentanoate  (cytosol)
   Genes: k141_41_1

64. Fatty acid  CoA ligase  pentanoate
   ATP + CoA + Pentanoate => AMP + Diphosphate + Pentanoyl-CoA  (cytosol)

65. Fatty acid CoA thioesterase  heptanoate
   H2O + Heptanoyl-COA => CoA + H+ + Heptanoate  (cytosol)
   Genes: k141_41_1

66. Acyl-CoA synthetase (7:0)
   ATP + CoA + Heptanoate => AMP + Heptanoyl-COA + Diphosphate  (cytosol)
   Genes: k141_32_20 or k141_45_1

Genes: k141_7_15, k141_10_19, k141_41_1, k141_32_20, k141_43_42, k141_45_1, k141_53_8, k141_55_49, k141_54_3, k141_50_42, k141_54_4, k141_54_5